One subsystem of 46679.0 (lanl/friendlyNets), a genome-scale metabolic model of Pseudomonas mucidolens: 3 reactions and 1 gene.
The model file names no subsystems; reactions are grouped by the subsystem or pathway that their identifiers have in BiGG, VMH, KEGG or MetaCyc, so a group may be only a fragment of its pathway.

- [L-4-(L-arginin-2-N-yl)aspartate]3 + ATP + L-Aspartate <-> cyanophycin primer-L-aspartate + ADP + Phosphate + H+ in the cytosol. rxn46365_c0 (EC 6.3.2.29), encoded by SDU99663.1.
- ATP + L-Arginine + cyanophycin primer-L-aspartate <-> ADP + Phosphate + [L-4-(L-arginin-2-N-yl)aspartic acid]n in the cytosol. rxn46344_c0 (EC 6.3.2.30), encoded by SDU99663.1.
- [L-4-(L-arginin-2-N-yl)aspartic acid]n + ATP + L-Aspartate <-> Cyanophycin-aspartate + ADP + Phosphate in the cytosol. CphA (ambiguous) (EC 6.3.2.29), encoded by SDU99663.1.

Subsystem: cyanophycin metabolism